Organism: Caenorhabditis elegans
Category: Metabolic

Description
A triglyceride (TG, triacylglycerol, TAG, or triacylglyceride) is an ester derived from glycerol and three fatty acids. Triglycerides are the main constituents of body fat in humans and other animals, as well as vegetable fat (Wikipedia). De novo biosynthesis of triglycerides is also known as the phosphatidic acid pathway. All membrane-localized enzymes are coloured dark green in the image. First, dihydroxyacetone phosphate (or glycerone phosphate) from glycolysis is used by the cytoplasmic enzyme glycerol-3-phosphate dehydrogenase [NAD(+)] to synthesize sn-glycerol 3-phosphate. Second, the mitochondrial outer membrane enzyme glycerol-3-phosphate acyltransferase esterifies an acyl-group to the sn-1 position of sn-glycerol 3-phosphate to form 1-acyl-sn-glycerol 3-phosphate (lysophosphatidic acid or LPA). The next three steps are localized to the endoplasmic reticulum membrane. The enzyme 1-acyl-sn-glycerol-3-phosphate acyltransferase converts LPA into phosphatidic acid (1,2-diacyl-sn-glycerol 3-phosphate) by esterifying an acyl-group to the sn-2 position of the glycerol backbone. Next, phosphatidate phosphatase catalyzes the conversion of phosphatidic acid into diacylglycerol. Last, the enzyme diacylglycerol O-acyltransferase synthesizes triacylglycerol from diacylglycerol and a fatty acyl-CoA.

Reactions
1. NADH + Dihydroxyacetone phosphate + Hydrogen Ion => NAD + Glycerol 3-phosphate; catalysed by Glycerol-3-phosphate dehydrogenase [NAD(+)], cytoplasmic (gpdh-2)
2. Tetradecanoyl-CoA + Glycerol 3-phosphate => Coenzyme A + LPA(14:0/0:0); catalysed by Probable glycerol-3-phosphate acyltransferase, mitochondrial (acl-6)
3. Transport: LPA(14:0/0:0) [Mitochondrial Outer Membrane] => LPA(14:0/0:0) [Endoplasmic Reticulum Membrane]
4. LPA(14:0/0:0) + Palmitoleyl-CoA => Coenzyme A + PA(14:0/16:1(9Z)); catalysed by Putative 1-acyl-sn-glycerol-3-phosphate acyltransferase acl-1 (acl-1)
5. Water + PA(14:0/16:1(9Z)) => DG(14:0/16:1(9Z)/0:0) + Phosphate; catalysed by LiPIN (Mammalian lipodystrophy associated) homolog (lpin-1)
6. Eicosapentaenoyl-CoA + DG(14:0/16:1(9Z)/0:0) => TG(14:0/16:1(9Z)/20:5(5Z,8Z,11Z,14Z,17Z)) + Coenzyme A; catalysed by O-acyltransferase (mboa-2)

Linked pathways
Glycolysis via Dihydroxyacetone phosphate

Proteins
Probable glycerol-3-phosphate dehydrogenase 2 (gpdh-2, P34517); O-acyltransferase (mboa-2, Q9NCE1); LiPIN (Mammalian lipodystrophy associated) homolog (lpin-1, Q9XXT5); Putative 1-acyl-sn-glycerol-3-phosphate acyltransferase acl-1 (acl-1, Q93841); Probable glycerol-3-phosphate acyltransferase, mitochondrial (acl-6, Q22949)

Metabolites
Coenzyme A; DG(14:0/16:1(9Z)/0:0); Dihydroxyacetone phosphate; Eicosapentaenoyl-CoA; Glycerol 3-phosphate; Hydrogen Ion; LPA(14:0/0:0); NAD; NADH; PA(14:0/16:1(9Z)); Palmitoleyl-CoA; Phosphate; TG(14:0/16:1(9Z)/20:5(5Z,8Z,11Z,14Z,17Z)); Tetradecanoyl-CoA; Water

Pathway: De Novo Triacylglycerol Biosynthesis TG(14:0/16:1(9Z)/20:5(5Z,8Z,11Z,14Z,17Z)) (SMP0085496, PW086515)